KBase model GCF_000019665.1: One carbon pool by folate
Organism: Methylacidiphilum infernorum V4
7 reactions and 4 genes.
The model file names no subsystems; reactions are grouped by the subsystem or pathway that their identifiers have in BiGG, VMH, KEGG or MetaCyc, so a group may be only a fragment of its pathway.

reaction | equation | compartment | EC | gene rule | PMID
rxn00910_c0: 5-methyltetrahydrofolate:NADP+ oxidoreductase | NADP + 5-Methyltetrahydrofolate <-> NADPH + H+ + 5-10-Methylenetetrahydrofolate | cytosol | 1.5.1.20 | MINF_RS07190 | -
rxn00907_c0: 5,10-methylenetetrahydrofolate:NADP+ oxidoreductase | NADP + 5-10-Methylenetetrahydrofolate <-> NADPH + 5-10-Methenyltetrahydrofolate | cytosol | 1.5.1.5 | MINF_RS03605 | -
rxn01211_c0: 5,10-Methenyltetrahydrofolate 5-hydrolase(decyclizing) | H2O + 5-10-Methenyltetrahydrofolate <-> H+ + 10-Formyltetrahydrofolate | cytosol | 3.5.4.9 | MINF_RS01675 or MINF_RS03605 | -
rxn00690_c0: Formate:tetrahydrofolate ligase (ADP-forming) | ATP + Formate + Tetrahydrofolate <-> ADP + Phosphate + 10-Formyltetrahydrofolate | cytosol | 6.3.4.3 | MINF_RS01675 | -
rxn04954_c0: 5-methyltetrahydrofolate:NAD+ oxidoreductase | NAD + 5-Methyltetrahydrofolate <-> NADH + H+ + 5-10-Methylenetetrahydrofolate | cytosol | 1.5.1.20 | MINF_RS07190 | -
rxn01653_c0: 5-Formyltetrahydrofolate cyclo-ligase (ADP-forming) | ATP + 5-Formyltetrahydrofolate -> ADP + Phosphate + 5-10-Methenyltetrahydrofolate | cytosol | 6.3.3.2 | MINF_RS03185 | -
rxn00686_c0: 5,6,7,8-Tetrahydrofolate:NADP+ oxidoreductase | NADPH + H+ + Dihydrofolate -> NADP + Tetrahydrofolate | cytosol | 1.5.1.3 | - | -